AGORA2 Acinetobacter baumannii AB405E4: Vitamin B12 metabolism
Organism: Acinetobacter baumannii AB405E4
13 reactions and 7 genes.

reaction | equation | compartment | EC | gene rule | PMID
CBIAT: Cobinamide adenyltransferase | ATP + Cobinamide + H+ <-> Adenosyl cobinamide + triphosphate(5-) | cytosol | 2.5.1.17 | - | -
ADOCBIK: Adenosyl cobinamide kinase | Adenosyl cobinamide + ATP -> Adenosyl cobinamide phosphate + ADP + H+ | cytosol | 2.7.1.156 | B822_RS0103095 | -
ACBIPGT: Adenosyl cobinamide phosphate guanyltransferase | Adenosyl cobinamide phosphate + GTP + H+ -> Adenosine-GDP-cobinamide + Diphosphate | cytosol | 2.7.1.156 | 1222033.3.618_35.peg | -
ADOCBLS: Adenosylcobalamin 5-phosphate synthase | Adenosine-GDP-cobinamide + N1-(alpha-D-ribosyl)-5,6-dimethylbenzimidazole -> Adenosylcobalamin + GMP + H+ | cytosol | 3.1.3.73 | 1222033.3.622_38.peg | -
ADOCBIK2: Adenosyl cobinamide kinase (GTP) | Adenosyl cobinamide + GTP -> Adenosyl cobinamide phosphate + GDP + H+ | cytosol | 2.7.1.156 | B822_RS0103095 | -
CPPPGO2: Oxygen Independent coproporphyrinogen-III oxidase | 2 S-Adenosyl-L-methionine + Coproporphyrinogen III -> 2 CO2 + 2 5-Deoxyadenosine + 2 L-methionine + Protoporphyrinogen IX | cytosol | 1.3.99.22 | - | -
PPPGO3: protoporphyrinogen oxidase (anaerobic) | 3 Fumarate + Protoporphyrinogen IX -> Protoporphyrin + 3 Succinate | cytosol | 1.3.3.4 | - | -
CYRDAAT: cob(I)yrinic acid a,c-diamide adenosyltransferase | ATP + Cob(I)yrinate a,c diamide + H+ -> Adenosyl cobyrinate diamide + triphosphate(5-) | cytosol | 2.5.1.17 | 1222033.3.1994_30.peg | -
RZ5PP: alpha-ribazole 5-phosphate phosphatase | N1-(5-Phospho-alpha-D-ribosyl)-5,6-dimethylbenzimidazole + H2O -> phosphate + N1-(alpha-D-ribosyl)-5,6-dimethylbenzimidazole | cytosol | 3.1.3.- | B822_RS0103105 | -
UPP3MT3: S adenosyl L methionine uroporphyrinogen III C methyltransferase | S-Adenosyl-L-methionine + Uroporphyrinogen III <-> S-Adenosyl-L-homocysteine + H+ + Precorrin 1 | cytosol | - | B822_RS0109830 | -
P1CM: S adenosyl L methionine precorrin 1 C methyltransferase | S-Adenosyl-L-methionine + Precorrin 1 <-> S-Adenosyl-L-homocysteine + dihydrosirohydrochlorin | cytosol | - | B822_RS0109830 | -
SHCHD2: sirohydrochlorin dehydrogenase (NAD) | dihydrosirohydrochlorin + NAD+ -> H+ + NADH + sirohydrochlorin | cytosol | 1.3.1.76, 2.1.1.107 | 1222033.3.1916_1_2.peg or 1222033.3.1916_1_2.peg | -
SHCHF: sirohydrochlorin ferrochelatase | Fe2+ + sirohydrochlorin -> 3 H+ + Siroheme | cytosol | 2.1.1.107, 1.3.1.76, 4.99.1.4 | B822_RS0109830 | -